One subsystem of iAalg (maureencarey/paradigm), a genome-scale metabolic model of an organism or community that the file does not name: 5 reactions and 1 gene.
The model file names no subsystems; reactions are grouped by the subsystem or pathway that their identifiers have in BiGG, VMH, KEGG or MetaCyc, so a group may be only a fragment of its pathway.

reaction | equation | compartment | EC | gene rule | PMID
Acetyl-CoA synthetase | Acetate + ATP + Coenzyme A -> Acetyl-CoA + AMP + Diphosphate | cytoplasm | 6.2.1.1 | - | -
Acetyl-CoA carboxylase | Acetyl-CoA + ATP + Bicarbonate -> ADP + Malonyl CoA + Phosphate | cytoplasm | 6.4.1.2 | H312_01242 | -
Sodium transport out via ABC system | ATP [cytoplasm] + H2O [cytoplasm] + Sodium [cytoplasm] -> ADP [cytoplasm] + H+ [cytoplasm] + Sodium [extracellular] + Phosphate [cytoplasm] | several | 3.6.3.7, 3.6.3.15 | - | -
L LACD | 2 Ferricytochrome c C42H52FeN8O6S2 + L-Lactate -> 2 Ferrocytochrome c + Pyruvate | cytoplasm | - | - | -
Alcohol dehydrogenase (ethanol, NADP), chloroplast | Acetaldehyde + H+ + Nicotinamide adenine dinucleotide phosphate - reduced -> Ethanol + Nicotinamide adenine dinucleotide phosphate | cytoplasm | 1.1.1.184, 1.1.1.1, 1.1.1.2, 1.1.1.21, 1.1.1.71 | - | -

Subsystem: Pyruvate metabolism